bin3.mdl (vicru93/Community-scale-metabolic-modelling-in-AD): Purine metabolism
Organism: an organism or community that the file does not name
54 reactions and 59 genes.
The model file names no subsystems; reactions are grouped by the subsystem or pathway that their identifiers have in BiGG, VMH, KEGG or MetaCyc, so a group may be only a fragment of its pathway.

1. 1-(5'-Phosphoribosyl)-5-amino-4-imidazolecarboxamide:pyrophosphate phosphoribosyltransferase (rxn03039_c0), EC 2.4.2.7
   PPi + H+ + AICAR ⇌ PRPP + 5-Amino-4-imidazolecarboxyamide  (cytosol)
   Genes: bin3.fa_assembly.RAST.CDS.1211_mRNA and bin3.fa_assembly.RAST.CDS.1531_mRNA and bin3.fa_assembly.RAST.CDS.1211 and bin3.fa_assembly.RAST.CDS.1531

2. IMP:diphosphate phospho-D-ribosyltransferase (rxn00836_c0), EC 2.4.2.8
   PRPP + HYXN → PPi + H+ + IMP  (cytosol)
   Genes: bin3.fa_assembly.RAST.CDS.976_mRNA and bin3.fa_assembly.RAST.CDS.976

3. IMP:L-aspartate ligase (GDP-forming) (rxn00838_c0), EC 6.3.4.4
   GTP + L-Aspartate + IMP → Phosphate + GDP + 2 H+ + Adenylosuccinate  (cytosol)
   Genes: bin3.fa_assembly.RAST.CDS.716_mRNA and bin3.fa_assembly.RAST.CDS.716

4. Inosine 5'-monophosphate phosphohydrolase (rxn00831_c0), EC 3.1.3.5, 3.1.3.99
   H2O + IMP → Phosphate + Inosine  (cytosol)
   Genes: (bin3.fa_assembly.RAST.CDS.1103 and bin3.fa_assembly.RAST.CDS.1103_mRNA and bin3.fa_assembly.RAST.CDS.1047_mRNA and bin3.fa_assembly.RAST.CDS.1047) or (bin3.fa_assembly.RAST.CDS.1228 and bin3.fa_assembly.RAST.CDS.1228_mRNA)

5. inosine:phosphate alpha-D-ribosyltransferase (rxn01358_c0), EC 2.4.2.1, 2.4.2.15
   Phosphate + Inosine ⇌ HYXN + Ribose 1-phosphate  (cytosol)
   Genes: bin3.fa_assembly.RAST.CDS.735 and bin3.fa_assembly.RAST.CDS.735_mRNA

6. hypoxanthine:NAD+ oxidoreductase (rxn01297_c0), EC 1.17.1.4
   H2O + NAD + HYXN ⇌ NADH + H+ + XAN  (cytosol)
   Genes: bin3.fa_assembly.RAST.CDS.1440 and bin3.fa_assembly.RAST.CDS.1440_mRNA

7. xanthine:NAD+ oxidoreductase (rxn01522_c0), EC 1.17.1.4, 1.1.1.204
   H2O + NAD + XAN → NADH + H+ + Urate  (cytosol)
   Genes: bin3.fa_assembly.RAST.CDS.1440 and bin3.fa_assembly.RAST.CDS.1440_mRNA

8. Xanthosine ribohydrolase (rxn01545_c0), EC 3.2.2.8, 3.2.2.1
   H2O + Xanthosine ⇌ D-Ribose + XAN  (cytosol)
   Genes: bin3.fa_assembly.RAST.CDS.200 and bin3.fa_assembly.RAST.CDS.1064_mRNA and bin3.fa_assembly.RAST.CDS.200_mRNA and bin3.fa_assembly.RAST.CDS.1064 and bin3.fa_assembly.RAST.CDS.661 and bin3.fa_assembly.RAST.CDS.661_mRNA

9. Inosine ribohydrolase (rxn01299_c0), EC 3.2.2.8, 3.2.2.2, 3.2.2.1
   H2O + Inosine ⇌ D-Ribose + HYXN  (cytosol)
   Genes: bin3.fa_assembly.RAST.CDS.200 and bin3.fa_assembly.RAST.CDS.1064_mRNA and bin3.fa_assembly.RAST.CDS.200_mRNA and bin3.fa_assembly.RAST.CDS.1064 and bin3.fa_assembly.RAST.CDS.661 and bin3.fa_assembly.RAST.CDS.661_mRNA

10. Guanosine ribohydrolase (rxn01226_c0), EC 3.2.2.8, 3.2.2.1
   H2O + Guanosine ⇌ D-Ribose + Guanine  (cytosol)
   Genes: bin3.fa_assembly.RAST.CDS.200 and bin3.fa_assembly.RAST.CDS.1064_mRNA and bin3.fa_assembly.RAST.CDS.200_mRNA and bin3.fa_assembly.RAST.CDS.1064 and bin3.fa_assembly.RAST.CDS.661 and bin3.fa_assembly.RAST.CDS.661_mRNA

11. guanosine:phosphate alpha-D-ribosyltransferase (rxn01548_c0), EC 2.4.2.1, 2.4.2.15
   Phosphate + Guanosine ⇌ Guanine + Ribose 1-phosphate  (cytosol)
   Genes: bin3.fa_assembly.RAST.CDS.735 and bin3.fa_assembly.RAST.CDS.735_mRNA

12. GMP:diphosphate 5-phospho-alpha-D-ribosyltransferase (rxn00915_c0), EC 2.4.2.22, 2.4.2.7, 2.4.2.8
   PRPP + Guanine → PPi + H+ + GMP  (cytosol)
   Genes: bin3.fa_assembly.RAST.CDS.976_mRNA and bin3.fa_assembly.RAST.CDS.976

13. Guanosine 5'-monophosphate phosphohydrolase (rxn00913_c0), EC 3.1.3.5
   H2O + GMP → Phosphate + Guanosine  (cytosol)
   Genes: (bin3.fa_assembly.RAST.CDS.1103 and bin3.fa_assembly.RAST.CDS.1103_mRNA and bin3.fa_assembly.RAST.CDS.1047_mRNA and bin3.fa_assembly.RAST.CDS.1047) or (bin3.fa_assembly.RAST.CDS.1228 and bin3.fa_assembly.RAST.CDS.1228_mRNA)

14. ATP:GMP phosphotransferase (rxn00239_c0), EC 2.7.4.8
   ATP + H+ + GMP ⇌ ADP + GDP  (cytosol)
   Genes: bin3.fa_assembly.RAST.CDS.936 and bin3.fa_assembly.RAST.CDS.936_mRNA

15. Deoxyguanosine:orthophosphate ribosyltransferase (rxn01446_c0), EC 2.4.2.1, 2.4.2.4
   Phosphate + Deoxyguanosine ⇌ Guanine + deoxyribose-1-phosphate  (cytosol)
   Genes: bin3.fa_assembly.RAST.CDS.735 and bin3.fa_assembly.RAST.CDS.735_mRNA

16. Deoxyadenosine:orthophosphate ribosyltransferase (rxn01859_c0), EC 2.4.2.1
   Phosphate + Deoxyadenosine ⇌ Adenine + deoxyribose-1-phosphate  (cytosol)
   Genes: bin3.fa_assembly.RAST.CDS.735 and bin3.fa_assembly.RAST.CDS.735_mRNA

17. AMP:diphosphate phospho-D-ribosyltransferase (rxn00139_c0), EC 2.4.2.7, 2.4.2.8
   PRPP + Adenine → PPi + AMP + H+  (cytosol)
   Genes: bin3.fa_assembly.RAST.CDS.1211_mRNA and bin3.fa_assembly.RAST.CDS.1531_mRNA and bin3.fa_assembly.RAST.CDS.1211 and bin3.fa_assembly.RAST.CDS.1531

18. Adenosine:phosphate alpha-D-ribosyltransferase (rxn01138_c0), EC 2.4.2.1
   Phosphate + Adenosine ⇌ Adenine + Ribose 1-phosphate  (cytosol)
   Genes: bin3.fa_assembly.RAST.CDS.735 and bin3.fa_assembly.RAST.CDS.735_mRNA

19. Xanthosine:orthophosphate ribosyltransferase (rxn01649_c0), EC 2.4.2.1, 2.4.2.-
   Phosphate + Xanthosine ⇌ XAN + Ribose 1-phosphate  (cytosol)
   Genes: bin3.fa_assembly.RAST.CDS.735 and bin3.fa_assembly.RAST.CDS.735_mRNA

20. Deoxyinosine:orthophosphate ribosyltransferase (rxn01985_c0), EC 2.4.2.1, 2.4.2.4
   Phosphate + Deoxyinosine ⇌ HYXN + deoxyribose-1-phosphate  (cytosol)
   Genes: bin3.fa_assembly.RAST.CDS.735 and bin3.fa_assembly.RAST.CDS.735_mRNA

21. IMP 1,2-hydrolase (decyclizing) (rxn00832_c0), EC 2.1.2.3, 3.5.4.10
   H2O + IMP ⇌ FAICAR  (cytosol)
   Genes: bin3.fa_assembly.RAST.CDS.710

22. 10-Formyltetrahydrofolate:5'-phosphoribosyl-5-amino-4-imidazolecarboxamide formyltransferase (rxn03137_c0), EC 2.1.2.3
   10-Formyltetrahydrofolate + AICAR ⇌ Tetrahydrofolate + FAICAR  (cytosol)
   Genes: bin3.fa_assembly.RAST.CDS.710

23. 10-Formyltetrahydrofolate:5'-phosphoribosylglycinamide formyltransferase (rxn03004_c0), EC 2.1.2.2
   10-Formyltetrahydrofolate + GAR ⇌ H+ + Tetrahydrofolate + N-Formyl-GAR  (cytosol)
   Genes: bin3.fa_assembly.RAST.CDS.709_mRNA and bin3.fa_assembly.RAST.CDS.1698 and bin3.fa_assembly.RAST.CDS.709 and bin3.fa_assembly.RAST.CDS.1698_mRNA

24. 5'-Phosphoribosylformylglycinamide:L-glutamine amido-ligase (ADP-forming) (rxn03084_c0), EC 6.3.5.3
   H2O + ATP + L-Glutamine + N-Formyl-GAR → ADP + Phosphate + L-Glutamate + H+ + 5'-Phosphoribosylformylglycinamidine  (cytosol)
   Genes: bin3.fa_assembly.RAST.CDS.1415

25. 2-(Formamido)-N1-(5-phosphoribosyl)acetamidine cyclo-ligase (ADP-forming) (rxn02937_c0), EC 6.3.3.1
   ATP + 5'-Phosphoribosylformylglycinamidine → ADP + Phosphate + H+ + AIR  (cytosol)
   Genes: bin3.fa_assembly.RAST.CDS.1362_mRNA and bin3.fa_assembly.RAST.CDS.1362

26. IMP:NAD+ oxidoreductase (rxn00834_c0), EC 1.1.1.205
   H2O + NAD + IMP ⇌ NADH + H+ + XMP  (cytosol)
   Genes: bin3.fa_assembly.RAST.CDS.71

27. Xanthosine-5'-phosphate:L-glutamine amido-ligase (AMP-forming) (rxn00917_c0), EC 6.3.5.2
   H2O + ATP + L-Glutamine + XMP → PPi + AMP + L-Glutamate + 3 H+ + GMP  (cytosol)
   Genes: (bin3.fa_assembly.RAST.CDS.1249 and bin3.fa_assembly.RAST.CDS.715) or (bin3.fa_assembly.RAST.CDS.1249 and bin3.fa_assembly.RAST.CDS.715)

28. Xanthosine 5'-phosphate phosphohydrolase (rxn01961_c0), EC 3.1.3.5
   H2O + XMP → Phosphate + Xanthosine  (cytosol)
   Genes: (bin3.fa_assembly.RAST.CDS.1103 and bin3.fa_assembly.RAST.CDS.1103_mRNA and bin3.fa_assembly.RAST.CDS.1047_mRNA and bin3.fa_assembly.RAST.CDS.1047) or (bin3.fa_assembly.RAST.CDS.1228 and bin3.fa_assembly.RAST.CDS.1228_mRNA)

29. 5-phosphoribosylamine:diphosphate phospho-alpha-D-ribosyltransferase (glutamate-amidating) (rxn00790_c0), EC 2.4.2.14
   H2O + L-Glutamine + PRPP → PPi + L-Glutamate + H+ + 5-Phosphoribosylamine  (cytosol)
   Genes: bin3.fa_assembly.RAST.CDS.979_mRNA and bin3.fa_assembly.RAST.CDS.979

30. 5-Phospho-D-ribosylamine:glycine ligase (ADP-forming) (rxn02895_c0), EC 6.3.4.13
   ATP + Glycine + 5-Phosphoribosylamine → ADP + Phosphate + H+ + GAR  (cytosol)
   Genes: bin3.fa_assembly.RAST.CDS.711 and bin3.fa_assembly.RAST.CDS.711_mRNA

31. XTP pyrophosphohydrolase (rxn01962_c0), EC 3.6.1.-, 3.6.1.66, 3.6.1.19
   H2O + XTP → PPi + 2 H+ + XMP  (cytosol)
   Genes: bin3.fa_assembly.RAST.CDS.1744

32. guanosine-3',5'-bis(diphosphate) 3'-diphosphohydrolase (rxn00242_c0), EC 3.1.7.2
   H2O + Guanosine 3',5'-bis(diphosphate) → PPi + GDP  (cytosol)
   Genes: bin3.fa_assembly.RAST.CDS.1381

33. Inosine 5'-triphosphate pyrophosphohydrolase (rxn00514_c0), EC 3.6.1.-, 3.6.1.19, 3.6.1.8
   H2O + ITP → PPi + 2 H+ + IMP  (cytosol)
   Genes: bin3.fa_assembly.RAST.CDS.1744

34. ATP:AMP phosphotransferase (rxn00097_c0), EC 2.7.4.3
   ATP + AMP + H+ ⇌ 2 ADP  (cytosol)
   Genes: bin3.fa_assembly.RAST.CDS.5 and bin3.fa_assembly.RAST.CDS.5_mRNA

35. 2'-Deoxyguanosine 5'-triphosphate:oxydized-thioredoxin 2'-oxidoreductase (rxn05234_c0), EC 1.17.4.2
   GTP + trdrd → H2O + dGTP + trdox  (cytosol)
   Genes: bin3.fa_assembly.RAST.CDS.1008 and bin3.fa_assembly.RAST.CDS.1008_mRNA

36. dGTP triphosphohydrolase (rxn01352_c0), EC 3.1.5.1
   H2O + dGTP ⇌ Deoxyguanosine + Triphosphate  (cytosol)
   Genes: bin3.fa_assembly.RAST.CDS.1704_mRNA and bin3.fa_assembly.RAST.CDS.1704

37. 2'-Deoxyguanosine 5'-triphosphate diphosphohydrolase (rxn01351_c0), EC 3.6.1.-, 3.6.1.19
   H2O + dGTP → PPi + 2 H+ + dGMP  (cytosol)
   Genes: bin3.fa_assembly.RAST.CDS.1728_mRNA and bin3.fa_assembly.RAST.CDS.1728

38. 2'-Deoxyguanosine 5'-monophosphate phosphohydrolase (rxn01445_c0), EC 3.1.3.5
   H2O + dGMP → Phosphate + Deoxyguanosine  (cytosol)
   Genes: (bin3.fa_assembly.RAST.CDS.1103 and bin3.fa_assembly.RAST.CDS.1103_mRNA and bin3.fa_assembly.RAST.CDS.1047_mRNA and bin3.fa_assembly.RAST.CDS.1047) or (bin3.fa_assembly.RAST.CDS.1228 and bin3.fa_assembly.RAST.CDS.1228_mRNA)

39. ATP:(d)GMP phosphotransferase (rxn01509_c0), EC 2.7.4.8, 2.7.4.12
   ATP + H+ + dGMP ⇌ ADP + dGDP  (cytosol)
   Genes: bin3.fa_assembly.RAST.CDS.936 and bin3.fa_assembly.RAST.CDS.936_mRNA

40. Adenosine 5'-monophosphate phosphohydrolase (rxn00132_c0), EC 3.1.3.5
   H2O + AMP → Phosphate + Adenosine  (cytosol)
   Genes: bin3.fa_assembly.RAST.CDS.1103 and bin3.fa_assembly.RAST.CDS.1103_mRNA and bin3.fa_assembly.RAST.CDS.1047_mRNA and bin3.fa_assembly.RAST.CDS.1047

41. 5-carboxyamino-1-(5-phospho-D-ribosyl)imidazole carboxymutase (rxn05115_c0), EC 5.4.99.18
   5-phosphoribosyl-5-carboxyaminoimidazole ⇌ 5'-Phosphoribosyl-4-carboxy-5-aminoimidazole  (cytosol)
   Genes: bin3.fa_assembly.RAST.CDS.1699_mRNA and bin3.fa_assembly.RAST.CDS.1699

42. 1-(5-Phosphoribosyl)-5-amino-4-carboxyimidazole:L-aspartate ligase (ADP-forming) (rxn03147_c0), EC 6.3.2.6
   ATP + L-Aspartate + 5'-Phosphoribosyl-4-carboxy-5-aminoimidazole → ADP + Phosphate + H+ + SAICAR  (cytosol)
   Genes: bin3.fa_assembly.RAST.CDS.1621_mRNA and bin3.fa_assembly.RAST.CDS.1621

43. ADPribose ribophosphohydrolase (rxn00775_c0), EC 3.6.1.-, 3.6.1.21, 3.6.1.53, 3.6.1.13
   H2O + ADPribose → AMP + 2 H+ + ribose-5-phosphate  (cytosol)
   Genes: bin3.fa_assembly.RAST.CDS.1470 and bin3.fa_assembly.RAST.CDS.1470_mRNA

44. ATP:GTP 3'-diphosphotransferase (rxn00303_c0), EC 2.7.6.5
   ATP + GTP → AMP + 2 H+ + Guanosine 5'-triphosphate,3'-diphosphate  (cytosol)
   Genes: bin3.fa_assembly.RAST.CDS.1381

45. ATP:dAMP phosphotransferase (rxn01127_c0), EC 2.7.4.11, 2.7.4.3
   ATP + H+ + dAMP ⇌ ADP + dADP  (cytosol)
   Genes: bin3.fa_assembly.RAST.CDS.5 and bin3.fa_assembly.RAST.CDS.5_mRNA

46. GTP phosphohydrolase (vesicle-releasing) (rxn00241_c0), EC 3.6.5.3, 3.6.5.2, 3.6.1.15, 3.6.5.6, 3.6.5.4, 3.6.5.5, 3.6.5.1, 3.6.1.5
   H2O + GTP → Phosphate + GDP + H+  (cytosol)
   Genes: bin3.fa_assembly.RAST.CDS.941 and bin3.fa_assembly.RAST.CDS.941_mRNA

47. 2'-Deoxyadenosine 5'-monophosphate phosphohydrolase (rxn01507_c0), EC 3.1.3.5
   H2O + dAMP → Phosphate + Deoxyadenosine  (cytosol)
   Genes: (bin3.fa_assembly.RAST.CDS.1103 and bin3.fa_assembly.RAST.CDS.1103_mRNA and bin3.fa_assembly.RAST.CDS.1047_mRNA and bin3.fa_assembly.RAST.CDS.1047) or (bin3.fa_assembly.RAST.CDS.1228 and bin3.fa_assembly.RAST.CDS.1228_mRNA)

48. GTP diphosphohydrolase (diphosphate-forming) (rxn00301_c0), EC 3.6.1.19, 3.6.1.8
   H2O + GTP → PPi + 2 H+ + GMP  (cytosol)
   Genes: bin3.fa_assembly.RAST.CDS.1728_mRNA and bin3.fa_assembly.RAST.CDS.1728

49. ATP diphosphohydrolase (diphosphate-forming) (rxn00063_c0), EC 3.6.1.8
   H2O + ATP → PPi + AMP + 2 H+  (cytosol)
   Genes: bin3.fa_assembly.RAST.CDS.1728_mRNA and bin3.fa_assembly.RAST.CDS.1728

50. 2'-Deoxyinosine-5'-triphosphate pyrophosphohydrolase (rxn02518_c0), EC 3.6.1.-, 3.6.1.19
   H2O + dITP → PPi + 2 H+ + dIMP  (cytosol)
   Genes: bin3.fa_assembly.RAST.CDS.1744

51. 2'-Deoxyadenosine 5'-triphosphate:oxydized-thioredoxin 2'-oxidoreductase (rxn05232_c0), EC 1.17.4.2
   ATP + trdrd → H2O + dATP + trdox  (cytosol)
   Genes: bin3.fa_assembly.RAST.CDS.1008 and bin3.fa_assembly.RAST.CDS.1008_mRNA

52. rxn04457 (rxn04457_c0)
   5-Hydroxy-2-oxo-4-ureido-2,5-dihydro-1H-imidazole-5-carboxylate → CO2 + (R)-Allantoin  (cytosol)

53. ATP hydrolysis (rxn00062_c0), EC 3.6.3.28, 3.6.1.3, 3.6.3.44, 3.6.3.32, 3.6.3.54, 3.6.4.4, 3.6.4.2, 3.6.3.6, 3.6.3.11, 3.6.3.37, 3.6.1.8, 3.6.3.24, 3.6.3.18, 3.6.4.12, 3.6.3.7, 3.6.3.30, 3.6.3.20, 3.6.3.31, 3.6.4.3, 3.6.4.5, 3.6.3.2, 3.6.3.3, 3.6.3.25, 3.6.3.48, 3.6.3.9, 3.6.3.40, 3.6.3.49, 3.6.4.8, 3.6.3.19, 3.6.3.52, 3.6.3.55, 3.6.3.41, 3.6.3.26, 3.6.3.22, 3.6.3.1, 3.6.3.23, 3.6.3.35, 3.6.4.11, 3.6.4.6, 3.6.3.14, 3.6.3.33, 3.6.3.15, 3.6.3.29, 3.6.3.43, 3.6.3.27, 3.6.3.17, 3.6.3.47, 3.6.3.4, 3.6.1.5, 3.6.3.5, 3.6.3.39, 3.6.3.50, 3.6.3.51, 3.6.3.53, 3.6.4.10, 3.6.3.12, 3.6.4.13, 3.6.1.15, 3.6.3.21, 3.6.3.38, 3.6.4.9, 3.6.3.16, 3.6.3.34, 3.6.3.36, 3.6.3.8, 3.6.4.7, 3.6.4.1, 3.6.3.46, 3.6.3.42, 3.6.3.10
   ATP + H2O → ADP + Phosphate + H+  (cytosol)

54. ATP:GDP phosphotransferase (rxn00237_c0), EC 2.7.4.6
   ATP + GDP → ADP + GTP  (cytosol)